Cardiolipin Biosynthesis CL(a-13:0/i-15:0/i-16:0/a-15:0) (SMP0046404, PW047310)

Organism: Homo sapiens
Category: Disease

Description:
Cardiolipin (CL) is an important component of the inner mitochondrial membrane where it constitutes about 20% of the total lipid composition. It is essential for the optimal function of numerous enzymes that are involved in mitochondrial energy metabolism. (Wikipedia) Cardiolipin biosynthesis occurs mainly in the mitochondria, but there also exists an alternative synthesis route for CDP-diacylglycerol that takes place in the endoplasmic reticulum. This second route may supplement this pathway. All membrane-localized enzymes are coloured dark green in the image. First, dihydroxyacetone phosphate (or glycerone phosphate) from glycolysis is used by the cytosolic enzyme glycerol-3-phosphate dehydrogenase [NAD(+)] to synthesize sn-glycerol 3-phosphate. Second, the mitochondrial outer membrane enzyme glycerol-3-phosphate acyltransferase esterifies an acyl-group to the sn-1 position of sn-glycerol 3-phosphate to form 1-acyl-sn-glycerol 3-phosphate (lysophosphatidic acid or LPA). Third, the enzyme 1-acyl-sn-glycerol-3-phosphate acyltransferase converts LPA into phosphatidic acid (PA or 1,2-diacyl-sn-glycerol 3-phosphate) by esterifying an acyl-group to the sn-2 position of the glycerol backbone. PA is then transferred to the inner mitochondrial membrane to continue cardiolipin synthesis. Fourth, magnesium-dependent phosphatidate cytidylyltransferase catalyzes the conversion of PA into CDP-diacylglycerol. Fifth, CDP-diacylglycerol--glycerol-3-phosphate 3-phosphatidyltransferase synthesizes phosphatidylglycerophosphate (PGP). Sixth, phosphatidylglycerophosphatase and protein-tyrosine phosphatase dephosphorylates PGP to form phosphatidylglycerol (PG). Last, cardiolipin synthase catalyzes the synthesis of cardiolipin by transferring a phosphatidyl group from a second CDP-diacylglycerol to PG. It requires a divalent metal cation cofactor. Newly synthesized cardiolipins undergo remodeling, a process carried out by the enzyme tafazzin. A mutated tafazzin gene disrupts this post-synthetic remodeling and causes Barth syndrome (BTHS), an X-linked human disease (PMID: 16973164). BTHS patients seem to lack acyl specificity and consequently, many potential cardiolipin species can exist (PMID: 16226238).

Proteins:
Phosphatidate cytidylyltransferase 2 (CDS2, O95674); Cardiolipin synthase (CRLS1, Q9UJA2); CDP-diacylglycerol--glycerol-3-phosphate 3-phosphatidyltransferase, mitochondrial (PGS1, Q32NB8); Glycerol-3-phosphate acyltransferase 1, mitochondrial (GPAM, Q9HCL2); Glycerol-3-phosphate dehydrogenase [NAD(+)], cytoplasmic (GPD1, P21695); Phosphatidylglycerophosphatase and protein-tyrosine phosphatase 1 (PTPMT1, Q8WUK0); 1-acyl-sn-glycerol-3-phosphate acyltransferase epsilon (AGPAT5, Q9NUQ2)

Metabolites:
Anteisotridecanoyl-CoA; CDP-DG(a-13:0/i-15:0); CDP-DG(i-16:0/a-15:0); CL(a-13:0/i-15:0/i-16:0/a-15:0); Coenzyme A; Cytidine monophosphate; Cytidine triphosphate; Dihydroxyacetone phosphate; Glycerol 3-phosphate; Hydrogen Ion; Isopentadecanoyl-CoA; LPA(a-13:0/0:0); NAD; NADH; PA(a-13:0/i-15:0); PG(a-13:0/i-15:0); PGP(a-13:0/i-15:0); Phosphate; Pyrophosphate; Water

Steps:
1. NADH + Dihydroxyacetone phosphate + Hydrogen Ion => NAD + Glycerol 3-phosphate; catalyst: Glycerol-3-phosphate dehydrogenase [NAD(+)], cytoplasmic (GPD1)
2. Anteisotridecanoyl-CoA + Glycerol 3-phosphate => Coenzyme A + LPA(a-13:0/0:0); catalyst: Glycerol-3-phosphate acyltransferase 1, mitochondrial (GPAM)
3. Isopentadecanoyl-CoA + LPA(a-13:0/0:0) => Coenzyme A + PA(a-13:0/i-15:0); catalyst: 1-acyl-sn-glycerol-3-phosphate acyltransferase epsilon (AGPAT5)
4. Cytidine triphosphate + PA(a-13:0/i-15:0) => CDP-DG(a-13:0/i-15:0) + Pyrophosphate; catalyst: Phosphatidate cytidylyltransferase 2 (CDS2); EC 2.7.7.41
5. CDP-DG(a-13:0/i-15:0) + Glycerol 3-phosphate => Cytidine monophosphate + PGP(a-13:0/i-15:0); catalyst: CDP-diacylglycerol--glycerol-3-phosphate 3-phosphatidyltransferase, mitochondrial (PGS1); EC 2.7.8.5
6. Water + PGP(a-13:0/i-15:0) => PG(a-13:0/i-15:0) + Phosphate; catalyst: Phosphatidylglycerophosphatase and protein-tyrosine phosphatase 1 (PTPMT1)
7. PG(a-13:0/i-15:0) + CDP-DG(i-16:0/a-15:0) => Cytidine monophosphate + CL(a-13:0/i-15:0/i-16:0/a-15:0); catalyst: Cardiolipin synthase (CRLS1)

Linked pathways:
Glycolysis via Dihydroxyacetone phosphate

References:
PMID 16678169, PMID 21173190, PMID 22409430, PMID 18238778, PMID 16460752, PMID 24549054, PMID 7772607, PMID 14702039, PMID 17974005